# Degradation of aromatic compounds - Hymenobacter cellulosilyticus
KEGG pathway hcu01220
Organism: Hymenobacter cellulosilyticus (Prokaryotes > Bacteria > Bacteroidota > Hymenobacter)
The steps and any description are KEGG's general ones. This genome's genes are matched to them by orthology.
Class: Pathway map

Microorganisms are known to be capable of degrading diverse chemical substances including man-made chemicals in the environment that are mostly aromatic compounds. This diagram illustrates combination patterns of reaction modules for biodegradation of aromatic compounds, consisting of three main types of ring dihydroxylation modules, followed by meta- or ortho-cleavage modules, together with an optional preprocessing module for converting methyl group to carboxyl group on the aromatic ring.

## Reactions
2-Hydroxymuconate semialdehyde => 2-Hydroxymuconate. 2-Hydroxymuconate semialdehyde + NAD+ + H2O <=> 2-Hydroxymuconate + NADH + H+ (R02762, EC 1.2.1.85). Catalysed by aminomuconate-semialdehyde/2-hydroxymuconate-6-semialdehyde dehydrogenase: MUN79_06070.
2-Hydroxy-5-methyl-cis,cis-muconic semialdehyde => 2-Hydroxy-5-methyl-cis,cis-muconate. 2-Hydroxy-5-methyl-cis,cis-muconic semialdehyde + NAD+ + H2O <=> 2-Hydroxy-5-methyl-cis,cis-muconate + NADH + H+ (R05353, EC 1.2.1.85). Catalysed by aminomuconate-semialdehyde/2-hydroxymuconate-6-semialdehyde dehydrogenase: MUN79_06070.
epsilon-Caprolactone => 6-Hydroxyhexanoic acid. epsilon-Caprolactone + H2O <=> 6-Hydroxyhexanoic acid (R03751, EC 3.1.1.17). Catalysed by gluconolactonase: MUN79_06450.
